Oscillatoria_sp__PCC_10802_net_KBase_model (jackmeersman/ComputationalBiologyResearch): Arginine and proline metabolism
Organism: Kamptonema formosum PCC 10802
31 reactions and 30 genes.
The model file names no subsystems; reactions are grouped by the subsystem or pathway that their identifiers have in BiGG, VMH, KEGG or MetaCyc, so a group may be only a fragment of its pathway.

1. trans-4-Hydroxy-L-proline 2-epimerase (rxn02360_c0), EC 5.1.1.8
   trans-4-Hydroxy-L-proline <=> cis-4-Hydroxy-D-proline  (cytosol_0)
   Genes: kb|g.30872.CDS.9660

2. cis-4-Hydroxy-D-proline:oxygen oxidoreductase (deaminating) (rxn02946_c0), EC 1.4.3.3
   O2 + cis-4-Hydroxy-D-proline => H2O2 + H+ + 1-Pyrroline-4-hydroxy-2-carboxylate  (cytosol_0)
   Genes: kb|g.30872.CDS.2124

3. Creatinine iminohydrolase (rxn02090_c0), EC 3.5.4.1, 3.5.4.21
   H2O + H+ + Creatinine <=> NH3 + N-Methylhydantoin  (cytosol_0)
   Genes: kb|g.30872.CDS.4051 or kb|g.30872.CDS.730

4. 1-Pyrroline-4-hydroxy-2-carboxylate aminohydrolase (decyclizing) (rxn01635_c0), EC 3.5.4.22
   NH3 + 2,5-Dioxopentanoate => H2O + H+ + 1-Pyrroline-4-hydroxy-2-carboxylate  (cytosol_0)
   Genes: kb|g.30872.CDS.6787

5. gamma-glutamyl-gamma aminobutyric acid dehydrogenase (rxn05127_c0), EC 1.2.1.-
   H2O + NADP + gamma-glutamyl-gamma-butyraldehyde => NADPH + 2 H+ + gamma-Glutamyl-GABA  (cytosol_0)
   Genes: kb|g.30872.CDS.25

6. Proline dehydrogenase (rxn09188_c0), EC 1.5.99.8
   FAD + L-Proline <=> FADH2 + 1-Pyrroline-5-carboxylate  (cytosol_0)
   Genes: kb|g.30872.CDS.332

7. L-Proline:NADP+ 5-oxidoreductase (rxn00931_c0), EC 1.5.1.2
   NADP + L-Proline <=> NADPH + 2 H+ + 1-Pyrroline-5-carboxylate  (cytosol_0)
   Genes: kb|g.30872.CDS.5126

8. L-Proline:NAD+ 5-oxidoreductase (rxn00929_c0), EC 1.5.1.2
   NAD + L-Proline <=> NADH + 2 H+ + 1-Pyrroline-5-carboxylate  (cytosol_0)
   Genes: kb|g.30872.CDS.5126

9. N2-Acetyl-L-ornithine:2-oxoglutarate aminotransferase (rxn01637_c0), EC 2.6.1.11
   2-Oxoglutarate + N-Acetylornithine <=> L-Glutamate + 2-Acetamido-5-oxopentanoate  (cytosol_0)
   Genes: kb|g.30872.CDS.577 or kb|g.30872.CDS.4374

10. ATP:L-glutamate 5-phosphotransferase (rxn00179_c0), EC 2.7.2.11
   ATP + L-Glutamate <=> ADP + L-Glutamyl 5-phosphate  (cytosol_0)
   Genes: kb|g.30872.CDS.5412

11. L glutamate 5 semialdehyde NADP 5 oxidoreductase phosphorylating (rxn02373_c0), EC 1.2.1.41
   NADPH + H+ + L-Glutamyl 5-phosphate => NADP + Phosphate + L-Glutamate5-semialdehyde  (cytosol_0)
   Genes: kb|g.30872.CDS.8683 or kb|g.30872.CDS.7178

12. L-glutamate 5-semialdehyde dehydratase (spontaneous) (rxn02374_c0)
   L-Glutamate5-semialdehyde => H2O + H+ + 1-Pyrroline-5-carboxylate  (cytosol_0)
   Genes: unknown gene

13. L-Glutamate 5-semialdehyde:NAD+ oxidoreductase (rxn00183_c0), EC 1.2.1.88, 1.5.1.12
   H2O + NAD + L-Glutamate5-semialdehyde => NADH + L-Glutamate + 2 H+  (cytosol_0)
   Genes: kb|g.30872.CDS.332

14. Acetyl-CoA:L-glutamate N-acetyltransferase (rxn00192_c0), EC 2.3.1.1
   Acetyl-CoA + L-Glutamate => CoA + H+ + N-Acetyl-L-glutamate  (cytosol_0)
   Genes: kb|g.30872.CDS.5698

15. N2-Acetyl-L-ornithine:L-glutamate N-acetyltransferase (rxn01636_c0), EC 2.3.1.35
   L-Glutamate + N-Acetylornithine <=> Ornithine + N-Acetyl-L-glutamate  (cytosol_0)
   Genes: kb|g.30872.CDS.5698

16. L ornithine carboxy lyase putrescine forming (rxn00470_c0), EC 4.1.1.17
   Ornithine + H+ => CO2 + Putrescine  (cytosol_0)
   Genes: kb|g.30872.CDS.4242 or kb|g.30872.CDS.3503

17. L Arginine 4 aminobutanoate amidinotransferase (rxn01461_c0), EC 2.1.4.1
   L-Arginine + GABA <=> Ornithine + 4-Guanidinobutanoate  (cytosol_0)
   Genes: kb|g.30872.CDS.6017

18. Carbamoyl-phosphate:L-ornithine carbamoyltransferase (rxn01019_c0), EC 2.1.3.3
   Ornithine + Carbamoylphosphate => Phosphate + H+ + Citrulline  (cytosol_0)
   Genes: kb|g.30872.CDS.4342

19. 4-Guanidinobutanoate amidinohydrolase (rxn01462_c0), EC 3.5.3.7
   H2O + 4-Guanidinobutanoate <=> Urea + GABA  (cytosol_0)
   Genes: kb|g.30872.CDS.4352

20. ATP:N-acetyl-L-glutamate 5-phosphotransferase (rxn01917_c0), EC 2.7.2.8
   ATP + N-Acetyl-L-glutamate <=> ADP + n-acetylglutamyl-phosphate  (cytosol_0)
   Genes: ((kb|g.30872.CDS.1724 or kb|g.30872.CDS.4924)) or ((kb|g.30872.CDS.1724 or kb|g.30872.CDS.4924))

21. N acetyl L glutamate 5 semialdehyde NADP 5 oxidoreductase phosphrylating (rxn02465_c0), EC 1.2.1.38
   NADPH + H+ + n-acetylglutamyl-phosphate => NADP + Phosphate + 2-Acetamido-5-oxopentanoate  (cytosol_0)
   Genes: kb|g.30872.CDS.34

22. L arginine carboxy lyase agmatine forming (rxn00405_c0), EC 4.1.1.19
   L-Arginine + H+ => CO2 + Agmatine  (cytosol_0)
   Genes: kb|g.30872.CDS.2519

23. Agmatine amidinohydrolase (rxn00858_c0), EC 3.5.3.11
   H2O + Agmatine => Urea + Putrescine  (cytosol_0)
   Genes: kb|g.30872.CDS.4079 or kb|g.30872.CDS.518

24. Agmatine iminohydrolase (rxn01029_c0), EC 3.5.3.12
   H2O + Agmatine => NH3 + N-Carbamoylputrescine  (cytosol_0)
   Genes: kb|g.30872.CDS.1801

25. carbamoyl-phosphate:N2-acetyl-L-ornithine carbamoyltransferase (rxn05012_c0), EC 2.1.3.9
   Carbamoylphosphate + N-Acetylornithine => Phosphate + H+ + N-Acetyl-L-citrulline  (cytosol_0)
   Genes: kb|g.30872.CDS.6493 or kb|g.30872.CDS.7422

26. trans 4 Hydroxy L proline acceptor oxidoreductase (rxn02359_c0), EC 1.5.-.-
   FAD + trans-4-Hydroxy-L-proline <=> FADH2 + 3-Hydroxy-L-1-pyrroline-5-carboxylate  (cytosol_0)
   Genes: kb|g.30872.CDS.332

27. 4-Aminobutyraldehyde:NAD+ oxidoreductase (rxn01459_c0), EC 1.2.1.3
   H2O + NADP + 4-Aminobutanal => NADPH + 2 H+ + GABA  (cytosol_0)
   Genes: kb|g.30872.CDS.8770 or kb|g.30872.CDS.7868

28. 4-aminobutanal:NAD+ 1-oxidoreductase (rxn01851_c0), EC 1.2.1.-, 1.2.1.19, 1.2.1.3
   H2O + NAD + 4-Aminobutanal => NADH + 2 H+ + GABA  (cytosol_0)
   Genes: ((kb|g.30872.CDS.7868 or kb|g.30872.CDS.8770)) or ((kb|g.30872.CDS.25))

29. rxn05126 (rxn05126_c0), EC 1.2.1.-
   H2O + NAD + gamma-glutamyl-gamma-butyraldehyde => NADH + 2 H+ + gamma-Glutamyl-GABA  (cytosol_0)
   Genes: kb|g.30872.CDS.25

30. proline racemase (rxn00933_c0), EC 5.1.1.4
   L-Proline <=> D-Proline  (cytosol_0)
   Genes: kb|g.30872.CDS.9660

31. D-Proline:oxygen oxidoreductase (deaminating) (rxn02071_c0), EC 1.4.3.3
   O2 + D-Proline => H2O2 + H+ + 1-Pyrroline-2-carboxylate  (cytosol_0)
   Genes: kb|g.30872.CDS.2124

Genes: kb|g.30872.CDS.9660, kb|g.30872.CDS.5412, kb|g.30872.CDS.5698, kb|g.30872.CDS.4051, kb|g.30872.CDS.730, kb|g.30872.CDS.4242, kb|g.30872.CDS.3503, kb|g.30872.CDS.6787, kb|g.30872.CDS.25, kb|g.30872.CDS.332, kb|g.30872.CDS.2124, kb|g.30872.CDS.577, kb|g.30872.CDS.4374, kb|g.30872.CDS.2519, kb|g.30872.CDS.4352, kb|g.30872.CDS.1724, kb|g.30872.CDS.4924, kb|g.30872.CDS.5126, kb|g.30872.CDS.6493, kb|g.30872.CDS.7422, kb|g.30872.CDS.4079, kb|g.30872.CDS.518, kb|g.30872.CDS.6017, kb|g.30872.CDS.8770, kb|g.30872.CDS.7868, kb|g.30872.CDS.8683, kb|g.30872.CDS.7178, kb|g.30872.CDS.34, kb|g.30872.CDS.1801, kb|g.30872.CDS.4342